Amino sugar and nucleotide sugar metabolism in Gardnerella vaginalis
Subsystem of 2702.96 (emmamglass/bacterialvaginosis_interactions), a genome-scale metabolic model of Gardnerella vaginalis. It holds 12 reactions and 8 genes.
The model file names no subsystems; reactions are grouped by the subsystem or pathway that their identifiers have in BiGG, VMH, KEGG or MetaCyc, so a group may be only a fragment of its pathway.
The model names genes by KEGG entries, such as gvg:HMPREF0421_20182. These are probably homologs, not this organism's own genes.

1. N-Acetyl-D-glucosamine-6-phosphate amidohydrolase, EC 3.5.1.25
   N-Acetyl-D-glucosamine 6-phosphate + H2O <=> Acetate + D-Glucosamine phosphate  (cytosol)
   Genes: gvg:HMPREF0421_20182

2. Phosphoglucosamine Mutase, EC 5.4.2.10
   D-Glucosamine phosphate <=> D-Glucosamine1-phosphate  (cytosol)
   Genes: bgx:ESN35_02370

3. Glucosamine-1-Phosphate N-Acetyltransferase, EC 2.3.1.157
   Acetyl-CoA + D-Glucosamine1-phosphate => CoA + H+ + N-Acetyl-D-glucosamine1-phosphate  (cytosol)
   Genes: bgx:ESN35_06380

4. Udp-N-Acetylglucosamine Diphosphorylase, EC 2.7.7.23
   N-Acetyl-D-glucosamine1-phosphate + UTP <=> PPi + UDP-N-acetylglucosamine  (cytosol)
   Genes: bgx:ESN35_06380

5. Phosphoenolpyruvate:Udp-N-Acetyl-D-Glucosamine 1-Carboxyvinyl-Transferase, EC 2.5.1.7
   UDP-N-acetylglucosamine + Phosphoenolpyruvate => UDP-N-acetylglucosamine enolpyruvate + Phosphate  (cytosol)
   Genes: sij:SCIP_1142

6. UDP-N-acetylmuramate:NADP+ oxidoreductase, EC 1.1.1.158, 1.3.1.98
   NADP + UDP-MurNAc <=> NADPH + H+ + UDP-N-acetylglucosamine enolpyruvate  (cytosol)
   Genes: badl:BADO_0304

7. UDP-N-acetylmuramate:NADP+ oxidoreductase, EC 1.1.1.158, 1.3.1.98
   UDP-MurNAc + NAD <=> NADH + H+ + UDP-N-acetylglucosamine enolpyruvate  (cytosol)
   Genes: badl:BADO_0304

8. D-Glucosamine-6-Phosphate Aminohydrolase (Ketol Isomerizing), EC 3.5.99.6
   H2O + D-Glucosamine phosphate <=> NH3 + 6-O-phosphonato-beta-D-fructofuranose  (cytosol)
   Genes: bcho:BcFMB_02015

9. N-Acetyl-D-glucosamine 6-phosphate 2-epimerase, EC 5.1.3.9
   N-Acetyl-D-glucosamine 6-phosphate <=> N-Acetylmannosamine 6-phosphate  (cytosol)
   Genes: bbv:HMPREF9228_0173

10. ATP:N-acyl-D-mannosamine 6-phosphotransferase, EC 2.7.1.60
   ATP + N-Acetyl-D-mannosamine <=> ADP + H+ + N-Acetylmannosamine 6-phosphate  (cytosol)

11. Udp-4-Deoxy-4-Formamido-L-Arabinose:Undecaprenyl-Phosphate 4-Deoxy-4-Formamido-L-Arabinosyltransferase, EC 2.4.2.-, 2.7.8.30
   UDP-L-Ara4FN + H+ + Undecaprenylphosphate <=> Undecaprenyl phosphate alpha-L-Ara4FN + UDP  (cytosol)
   Genes: dao:Desac_2864

12. N-Acetyl-D-Mannosamine N-Acetylmannosaminohydrolase, EC 3.2.1.-, 5.1.3.14
   N-Acetyl-D-mannosamine + UDP <=> H2O + UDP-N-acetyl-D-mannosamine  (cytosol)